Glycerophospholipid metabolism in Streptococcus agalactiae CCUG 44050
Subsystem of AGORA2 Streptococcus agalactiae CCUG 44050, a genome-scale metabolic model of Streptococcus agalactiae CCUG 44050, version 2.01. It holds 131 reactions and 41 genes.

1. 14-methyl-hexa-decanoyl-ACP[acyl-carrier-protein] transferase (AIHPDCOATA), EC 2.3.1.180
   14-methyl-hexa-decanoyl-ACP + Coenzyme A <=> acyl carrier protein + fa12coa,Anteiso-C17:0 CoA Anteisoheptadecanoyl-CoA  (cytosol)
   Genes: SAG0068_RS114920 or fabD [WP_001044779.1]

2. 2-methylbutanoyl-CoA[acyl-carrier-protein] transferase (2MBCOATA), EC 2.3.1.180
   2-methylbutanoyl-CoA(4-) + acyl carrier protein <=> 2-methylbutanoyl-ACP,2-methylbutyryl-ACP + Coenzyme A  (cytosol)
   Genes: fabD [WP_001044779.1] or SAG0068_RS114920

3. 12-methyl-tetra-decanoyl-ACP[acyl-carrier-protein] transferase (AIPDCOATA), EC 2.3.1.180
   12-methyl-tetra-decanoyl-ACP + Coenzyme A <=> acyl carrier protein + fa4coa,Anteiso-C15:0 CoA Anteisopentadecanoyl-CoA  (cytosol)
   Genes: SAG0068_RS114920 or fabD [WP_001044779.1]

4. 2-methylpropionyl-CoA[acyl-carrier-protein] transferase (IBCOATA), EC 2.3.1.180
   acyl carrier protein + isobutyryl-CoA(4-) <=> 2-methylpropionyl-ACP,isobutyryl-ACP + Coenzyme A  (cytosol)
   Genes: SAG0068_RS114920 or fabD [WP_001044779.1]

5. 14-methyl-pentadecanoyl-ACP[acyl-carrier-protein] transferase (IHDCOATA), EC 2.3.1.180
   14-methyl-pentadecanoyl-ACP + Coenzyme A <=> acyl carrier protein + fa6coa,Iso-C16:0 CoA Isohexadecanoyl-CoA  (cytosol)
   Genes: fabD [WP_001044779.1] or SAG0068_RS114920

6. 15-methyl-hexa-decanoyl-ACP[acyl-carrier-protein] transferase (IHPDCOATA), EC 2.3.1.180
   15-methyl-hexa-decanoyl-ACP + Coenzyme A <=> acyl carrier protein + fa11coa, Iso-C17:0 CoA Isoheptadecanoyl-CoA  (cytosol)
   Genes: SAG0068_RS114920 or fabD [WP_001044779.1]

7. 13-methyl-tetra-decanoyl-ACP[acyl-carrier-protein] transferase (IPDCOATA), EC 2.3.1.180
   13-methyl-tetra-decanoyl-ACP + Coenzyme A <=> acyl carrier protein + fa3coa,Iso-C15:0 CoA Isopentadecanoyl-CoA  (cytosol)
   Genes: SAG0068_RS114920 or fabD [WP_001044779.1]

8. 12-methyl-tridecanoyl-ACP[acyl-carrier-protein] transferase (ITDCOATA), EC 2.3.1.180
   12-methyl-tridecanoyl-ACP + Coenzyme A <=> acyl carrier protein + fa1coa,Iso-C14:0 CoA Isotetradecanoyl-CoA  (cytosol)
   Genes: fabD [WP_001044779.1] or SAG0068_RS114920

9. 3-methylbutanoyl-CoA[acyl-carrier-protein] transferase (IVCOATA), EC 2.3.1.180
   acyl carrier protein + Isovaleryl-CoA <=> 3-methylbutanoyl-ACP,isovaleryl-ACP + Coenzyme A  (cytosol)
   Genes: fabD [WP_001044779.1] or SAG0068_RS114920

10. hexadecanoyl-ACP[acyl-carrier-protein] transferase (PMTCOATA), EC 2.3.1.180
   Coenzyme A + Palmitoyl-ACP (n-C16:0ACP) <=> acyl carrier protein + Palmitoyl-CoA (n-C16:0CoA)  (cytosol)
   Genes: SAG0068_RS114920 or fabD [WP_001044779.1]

11. stearyl-ACP[acyl-carrier-protein] transferase (STCOATA), EC 2.3.1.180
   Coenzyme A + Octadecanoyl-ACP (n-C18:0ACP) <=> acyl carrier protein + Stearoyl-CoA (n-C18:0CoA)  (cytosol)
   Genes: fabD [WP_001044779.1] or SAG0068_RS114920

12. tetradecanoyl-ACP[acyl-carrier-protein] transferase (TDCOATA), EC 2.3.1.180
   Coenzyme A + Myristoyl-ACP (n-C14:0ACP) <=> acyl carrier protein + Tetradecanoyl-CoA (n-C14:0CoA)  (cytosol)
   Genes: SAG0068_RS114920 or fabD [WP_001044779.1]

13. myristoyl-1-acylglycerol-3-phosphate O-acyltransferase (ACOAAGPAT140), EC 2.3.1.51
   1-tetradecanoyl-sn-glycerol 3-phosphate + Tetradecanoyl-CoA (n-C14:0CoA) => Coenzyme A + 1,2-ditetradecanoyl-sn-glycerol 3-phosphate  (cytosol)
   Genes: SAG0068_RS114425

14. CDP-diacylglycerol synthetase (n-C14:0) (DASYN140), EC 2.7.7.41
   CTP + proton + 1,2-ditetradecanoyl-sn-glycerol 3-phosphate => CDP-1,2-ditetradecanoylglycerol + Diphosphate  (cytosol)
   Genes: SAG0068_RS116230 or WP_000664688.1

15. Phosphatidylglycerol synthase (n-C14:0) (PGSA140), EC 2.7.8.5
   CDP-1,2-ditetradecanoylglycerol + Glycerol 3-phosphate => CMP + proton + Phosphatidylglycerophosphate (ditetradecanoyl, n-C14:0)  (cytosol)
   Genes: SAG0068_RS118380 or WP_000239225.1

16. phosphatidylglycerol phosphate phosphatase (n-C14:0) (PGPP140), EC 3.1.3.27
   Water + Phosphatidylglycerophosphate (ditetradecanoyl, n-C14:0) => Phosphatidylglycerol (ditetradecanoyl, n-C14:0) + hydrogenphosphate  (cytosol)
   Genes: SAG0068_RS111845

17. myristoyl-cardiolipin synthase (CLPNS140), EC 2.7.8.-
   2 Phosphatidylglycerol (ditetradecanoyl, n-C14:0) <=> cardiolipin (tetratetradecanoyl, n-C14:0) + Glycerol  (cytosol)
   Genes: SAG0068_RS120075

18. palmitoyl-cardiolipin synthase (CLPNS160), EC 2.7.8.-
   2 Phosphatidylglycerol (dihexadecanoyl, n-C16:0) <=> cardiolipin (tetrahexadecanoyl, n-C16:0) + Glycerol  (cytosol)
   Genes: SAG0068_RS120075

19. stearoyl-cardiolipin synthase (CLPNS180), EC 2.7.8.-
   2 Phosphatidylglycerol (dioctadecanoyl, n-C18:0) <=> cardiolipin (tetraoctadecanoyl, n-C18:0) + Glycerol  (cytosol)
   Genes: SAG0068_RS120075

20. anteisopentadecanoyl-cardiolipin synthase (CLPNSAI15), EC 2.7.8.-
   2 Phosphatidylglycerol (12-methyl-tetradecanoyl, anteiso-C15) <=> cardiolipin (12-methyl-tetradecanoyl, anteiso-C15) + Glycerol  (cytosol)
   Genes: SAG0068_RS120075

21. anteisoheptadecanoyl-cardiolipin synthase (CLPNSAI17), EC 2.7.8.-
   2 Phosphatidylglycerol (14-methyl-hexadecanoyl, anteiso-C17) <=> cardiolipin (14-methyl-hexadecanoyl, anteiso-C17) + Glycerol  (cytosol)
   Genes: SAG0068_RS120075

22. isotetradecanoyl-cardiolipin synthase (CLPNSI14), EC 2.7.8.-
   2 Phosphatidylglycerol (12-methyltridecanoyl, iso-C14) <=> cardiolipin (12-methyl-tridecanoyl, iso-C14) + Glycerol  (cytosol)
   Genes: SAG0068_RS120075

23. isopentadecanoyl-cardiolipin synthase (CLPNSI15), EC 2.7.8.-
   2 Phosphatidylglycerol (13-methyltetradecanoyl, iso-C15) <=> cardiolipin (13-methyl-tetradecanoyl, iso-C15) + Glycerol  (cytosol)
   Genes: SAG0068_RS120075

24. isohexadecanoyl-cardiolipin synthase (CLPNSI16), EC 2.7.8.-
   2 Phosphatidylglycerol (14-methylpentadecanoyl, iso-C16) <=> cardiolipin (14-methyl-pentadecanoyl, iso-C16) + Glycerol  (cytosol)
   Genes: SAG0068_RS120075

25. isoheptadecanoyl-cardiolipin synthase (CLPNSI17), EC 2.7.8.-
   2 Phosphatidylglycerol (15-methyl-hexadecanoyl, iso-C17) <=> cardiolipin (15-methyl-hexadecanoyl, iso-C17) + Glycerol  (cytosol)
   Genes: SAG0068_RS120075

26. Glycerol dehydrogenase (GLYCDx), EC 1.1.1.6
   Glycerol + Nicotinamide adenine dinucleotide => glycerone + proton + Nicotinamide adenine dinucleotide - reduced  (cytosol)
   Genes: (SAG0068_RS113500 or QOR44_RS01865 [WP_000862118.1] or SAG0068_RS113165 or QOR44_RS09470 [WP_000210838.1]) or (SAG0068_RS113165 or QOR44_RS09470 [WP_000210838.1] or SAG0068_RS113500 or QOR44_RS01865 [WP_000862118.1])

27. Glycerol Kinase (GLYK), EC 2.7.1.30
   ATP + Glycerol => ADP + Glycerol 3-phosphate + proton  (cytosol)
   Genes: SAG0068_RS111505 or glpK [WP_000093527.1]

28. glycerol-3-phosphate acyltransferase (C12:0) (G3PAT120), EC 2.3.1.15
   Dodecanoyl-ACP (n-C12:0ACP) + Glycerol 3-phosphate => 1-acyl-sn-glycerol 3-phosphate(2-) + acyl carrier protein  (cytosol)
   Genes: WP_001877125.1 or (SAG0068_RS120425 and SAG0068_RS118550)

29. 1-tetradecanoyl-sn-glycerol 3-phosphate O-acyltransferase (n-C12:0) (AGPAT120), EC 2.3.1.51
   1-acyl-sn-glycerol 3-phosphate(2-) + Dodecanoyl-ACP (n-C12:0ACP) => acyl carrier protein + 1,2-didodecanoyl-sn-glycerol 3-phosphate  (cytosol)
   Genes: SAG0068_RS114425

30. CDP-diacylglycerol synthetase (n-C12:0) (DASYN120), EC 2.7.7.41
   CTP + proton + 1,2-didodecanoyl-sn-glycerol 3-phosphate => CDP-1,2-didodecanoylglycerol + Diphosphate  (cytosol)
   Genes: WP_000664688.1 or SAG0068_RS116230

31. Phosphatidylglycerol synthase (n-C12:0) (PGSA120), EC 2.7.8.5
   CDP-1,2-didodecanoylglycerol + Glycerol 3-phosphate => CMP + proton + Phosphatidylglycerophosphate (didodecanoyl, n-C12:0)  (cytosol)
   Genes: WP_000239225.1 or SAG0068_RS118380

32. phosphatidylglycerol phosphate phosphatase (n-C14:0) (PGPP120), EC 3.1.3.27
   Water + Phosphatidylglycerophosphate (didodecanoyl, n-C12:0) => Phosphatidylglycerol (didodecanoyl, n-C12:0) + hydrogenphosphate  (cytosol)
   Genes: SAG0068_RS111845

33. glycerol-3-phosphate acyltransferase (C14:0) (G3PAT140), EC 2.3.1.15
   Glycerol 3-phosphate + Myristoyl-ACP (n-C14:0ACP) => 1-tetradecanoyl-sn-glycerol 3-phosphate + acyl carrier protein  (cytosol)
   Genes: WP_001877125.1 or (SAG0068_RS118550 and SAG0068_RS120425)

34. 1-tetradecanoyl-sn-glycerol 3-phosphate O-acyltransferase (n-C14:0) (AGPAT140), EC 2.3.1.51
   1-tetradecanoyl-sn-glycerol 3-phosphate + Myristoyl-ACP (n-C14:0ACP) => acyl carrier protein + 1,2-ditetradecanoyl-sn-glycerol 3-phosphate  (cytosol)
   Genes: SAG0068_RS114425

35. glycerol-3-phosphate acyltransferase (C14:1) (G3PAT141), EC 2.3.1.15
   Glycerol 3-phosphate + cis-tetradec-7-enoyl-[acyl-carrier protein] (n-C14:1) => 1-tetradec-7-enoyl-sn-glycerol 3-phosphate + acyl carrier protein  (cytosol)
   Genes: WP_001877125.1 or (SAG0068_RS118550 and SAG0068_RS120425)

36. 1-tetradec-7-enoyl-sn-glycerol 3-phosphate O-acyltransferase (n-C14:1) (AGPAT141), EC 2.3.1.51
   1-tetradec-7-enoyl-sn-glycerol 3-phosphate + cis-tetradec-7-enoyl-[acyl-carrier protein] (n-C14:1) => acyl carrier protein + 1,2-ditetradec-7-enoyl-sn-glycerol 3-phosphate  (cytosol)
   Genes: SAG0068_RS114425

37. CDP-diacylglycerol synthetase (n-C14:1) (DASYN141), EC 2.7.7.41
   CTP + proton + 1,2-ditetradec-7-enoyl-sn-glycerol 3-phosphate => CDP-1,2-ditetradec-7-enoylglycerol + Diphosphate  (cytosol)
   Genes: WP_000664688.1 or SAG0068_RS116230

38. Phosphatidylglycerol synthase (n-C14:1) (PGSA141), EC 2.7.8.5
   CDP-1,2-ditetradec-7-enoylglycerol + Glycerol 3-phosphate => CMP + proton + Phosphatidylglycerophosphate (ditetradec-7-enoyl, n-C14:1)  (cytosol)
   Genes: SAG0068_RS118380 or WP_000239225.1

39. phosphatidylglycerol phosphate phosphatase (n-C14:1) (PGPP141), EC 3.1.3.27
   Water + Phosphatidylglycerophosphate (ditetradec-7-enoyl, n-C14:1) => Phosphatidylglycerol (ditetradec-7-enoyl, n-C14:1) + hydrogenphosphate  (cytosol)
   Genes: SAG0068_RS111845

40. glycerol-3-phosphate acyltransferase (C16:0) (G3PAT160), EC 2.3.1.15
   Glycerol 3-phosphate + Palmitoyl-ACP (n-C16:0ACP) => 1-hexadecanoyl-sn-glycerol 3-phosphate + acyl carrier protein  (cytosol)
   Genes: WP_001877125.1 or (SAG0068_RS118550 and SAG0068_RS120425)

41. palmitoyl-1-acylglycerol-3-phosphate O-acyltransferase (ACOAAGPAT160), EC 2.3.1.51
   1-hexadecanoyl-sn-glycerol 3-phosphate + Palmitoyl-CoA (n-C16:0CoA) => Coenzyme A + 1,2-dihexadecanoyl-sn-glycerol 3-phosphate  (cytosol)
   Genes: SAG0068_RS114425

42. CDP-diacylglycerol synthetase (n-C16:0) (DASYN160), EC 2.7.7.41
   CTP + proton + 1,2-dihexadecanoyl-sn-glycerol 3-phosphate => CDP-1,2-dihexadecanoylglycerol + Diphosphate  (cytosol)
   Genes: SAG0068_RS116230 or WP_000664688.1

43. Phosphatidylglycerol synthase (n-C16:0) (PGSA160), EC 2.7.8.5
   CDP-1,2-dihexadecanoylglycerol + Glycerol 3-phosphate => CMP + proton + Phosphatidylglycerophosphate (dihexadecanoyl, n-C16:0)  (cytosol)
   Genes: SAG0068_RS118380 or WP_000239225.1

44. phosphatidylglycerol phosphate phosphatase (n-C16:0) (PGPP160), EC 3.1.3.27
   Water + Phosphatidylglycerophosphate (dihexadecanoyl, n-C16:0) => Phosphatidylglycerol (dihexadecanoyl, n-C16:0) + hydrogenphosphate  (cytosol)
   Genes: SAG0068_RS111845

45. 1-hexadecanoyl-sn-glycerol 3-phosphate O-acyltransferase (n-C16:0) (AGPAT160), EC 2.3.1.51
   1-hexadecanoyl-sn-glycerol 3-phosphate + Palmitoyl-ACP (n-C16:0ACP) => acyl carrier protein + 1,2-dihexadecanoyl-sn-glycerol 3-phosphate  (cytosol)
   Genes: SAG0068_RS114425

46. glycerol-3-phosphate acyltransferase (C16:1) (G3PAT161), EC 2.3.1.15
   Glycerol 3-phosphate + cis-hexadec-9-enoyl-[acyl-carrier protein] (n-C16:1) => 1-hexadec-9-enoyl-sn-glycerol 3-phosphate + acyl carrier protein  (cytosol)
   Genes: WP_001877125.1 or (SAG0068_RS118550 and SAG0068_RS120425)

47. 1-hexadec-7-enoyl-sn-glycerol 3-phosphate O-acyltransferase (n-C16:1) (AGPAT161), EC 2.3.1.51
   1-hexadec-9-enoyl-sn-glycerol 3-phosphate + cis-hexadec-9-enoyl-[acyl-carrier protein] (n-C16:1) => acyl carrier protein + 1,2-dihexadec-9-enoyl-sn-glycerol 3-phosphate  (cytosol)
   Genes: SAG0068_RS114425

48. CDP-diacylglycerol synthetase (n-C16:1) (DASYN161), EC 2.7.7.41
   CTP + proton + 1,2-dihexadec-9-enoyl-sn-glycerol 3-phosphate => CDP-1,2-dihexadec-9-enoylglycerol + Diphosphate  (cytosol)
   Genes: SAG0068_RS116230 or WP_000664688.1

49. Phosphatidylglycerol synthase (n-C16:1) (PGSA161), EC 2.7.8.5
   CDP-1,2-dihexadec-9-enoylglycerol + Glycerol 3-phosphate => CMP + proton + Phosphatidylglycerophosphate (dihexadec-9-enoyl, n-C16:1)  (cytosol)
   Genes: SAG0068_RS118380 or WP_000239225.1

50. phosphatidylglycerol phosphate phosphatase (n-C16:1) (PGPP161), EC 3.1.3.27
   Water + Phosphatidylglycerophosphate (dihexadec-9-enoyl, n-C16:1) => Phosphatidylglycerol (dihexadec-9-enoyl, n-C16:1) + hydrogenphosphate  (cytosol)
   Genes: SAG0068_RS111845

51. glycerol-3-phosphate acyltransferase (C18:0) (G3PAT180), EC 2.3.1.15
   Glycerol 3-phosphate + Octadecanoyl-ACP (n-C18:0ACP) => 1-octadecanoyl-sn-glycerol 3-phosphate + acyl carrier protein  (cytosol)
   Genes: WP_001877125.1 or (SAG0068_RS120425 and SAG0068_RS118550)

52. stearoyl-1-acylglycerol-3-phosphate O-acyltransferase (ACOAAGPAT180), EC 2.3.1.51
   1-octadecanoyl-sn-glycerol 3-phosphate + Stearoyl-CoA (n-C18:0CoA) => Coenzyme A + 1,2-dioctadecanoyl-sn-glycerol 3-phosphate  (cytosol)
   Genes: SAG0068_RS114425

53. CDP-diacylglycerol synthetase (n-C18:0) (DASYN180), EC 2.7.7.41
   CTP + proton + 1,2-dioctadecanoyl-sn-glycerol 3-phosphate => CDP-1,2-dioctadecanoylglycerol + Diphosphate  (cytosol)
   Genes: SAG0068_RS116230 or WP_000664688.1

54. Phosphatidylglycerol synthase (n-C18:0) (PGSA180), EC 2.7.8.5
   CDP-1,2-dioctadecanoylglycerol + Glycerol 3-phosphate => CMP + proton + Phosphatidylglycerophosphate (dioctadecanoyl, n-C18:0)  (cytosol)
   Genes: SAG0068_RS118380 or WP_000239225.1

55. phosphatidylglycerol phosphate phosphatase (n-C18:0) (PGPP180), EC 3.1.3.27
   Water + Phosphatidylglycerophosphate (dioctadecanoyl, n-C18:0) => Phosphatidylglycerol (dioctadecanoyl, n-C18:0) + hydrogenphosphate  (cytosol)
   Genes: SAG0068_RS111845

56. Phosphatidylserine syntase (n-C18:0) (PSSA180), EC 2.7.8.8
   CDP-1,2-dioctadecanoylglycerol + L-serine => CMP + proton + phosphatidylserine (dioctadecanoyl, n-C18:0)  (cytosol)

57. Phosphatidylserine decarboxylase (n-C18:0) (PSD180), EC 4.1.1.65
   proton + phosphatidylserine (dioctadecanoyl, n-C18:0) => Carbon dioxide + phosphatidylethanolamine (dioctadecanoyl, n-C18:0)  (cytosol)

58. Phosphatidate phosphatase (n-C18:0) (PAPA180), EC 3.1.3.4
   Water + 1,2-dioctadecanoyl-sn-glycerol 3-phosphate => 1,2-Diacyl-sn-glycerol (dioctadecanoyl, n-C18:0) + hydrogenphosphate  (cytosol)

59. diacylglycerol kinase (n-C18:0) (DAGK180), EC 2.7.1.107
   1,2-Diacyl-sn-glycerol (dioctadecanoyl, n-C18:0) + ATP => ADP + proton + 1,2-dioctadecanoyl-sn-glycerol 3-phosphate  (cytosol)
   Genes: WP_017645083.1 or SAG0068_RS119070 or WP_000744293.1 or WP_000833762.1

60. 1-octadecanoyl-sn-glycerol 3-phosphate O-acyltransferase (n-C18:0) (AGPAT180), EC 2.3.1.51
   1-octadecanoyl-sn-glycerol 3-phosphate + Octadecanoyl-ACP (n-C18:0ACP) => acyl carrier protein + 1,2-dioctadecanoyl-sn-glycerol 3-phosphate  (cytosol)
   Genes: SAG0068_RS114425

61. glycerol-3-phosphate acyltransferase (C18:1) (G3PAT181), EC 2.3.1.15
   Glycerol 3-phosphate + cis-octadec-11-enoyl-[acyl-carrier protein] (n-C18:1) => 1-octadec-11-enoyl-sn-glycerol 3-phosphate + acyl carrier protein  (cytosol)
   Genes: WP_001877125.1 or (SAG0068_RS118550 and SAG0068_RS120425)

62. 1-octadec-7-enoyl-sn-glycerol 3-phosphate O-acyltransferase (n-C18:1) (AGPAT181), EC 2.3.1.51
   1-octadec-11-enoyl-sn-glycerol 3-phosphate + cis-octadec-11-enoyl-[acyl-carrier protein] (n-C18:1) => acyl carrier protein + 1,2-dioctadec-11-enoyl-sn-glycerol 3-phosphate  (cytosol)
   Genes: SAG0068_RS114425

63. CDP-diacylglycerol synthetase (n-C18:1) (DASYN181), EC 2.7.7.41
   CTP + proton + 1,2-dioctadec-11-enoyl-sn-glycerol 3-phosphate => CDP-1,2-dioctadec-11-enoylglycerol + Diphosphate  (cytosol)
   Genes: WP_000664688.1 or SAG0068_RS116230

64. Phosphatidylglycerol synthase (n-C18:1) (PGSA181), EC 2.7.8.5
   CDP-1,2-dioctadec-11-enoylglycerol + Glycerol 3-phosphate => CMP + proton + Phosphatidylglycerophosphate (dioctadec-11-enoyl, n-C18:1)  (cytosol)
   Genes: SAG0068_RS118380 or WP_000239225.1

65. phosphatidylglycerol phosphate phosphatase (n-C18:1) (PGPP181), EC 3.1.3.27
   Water + Phosphatidylglycerophosphate (dioctadec-11-enoyl, n-C18:1) => Phosphatidylglycerol (dioctadec-11-enoyl, n-C18:1) + hydrogenphosphate  (cytosol)
   Genes: SAG0068_RS111845

66. anteisopentadecanoyl-glycerol-3-phosphate O-acyltransferase (G3PATAI15), EC 2.3.1.15
   fa4coa,Anteiso-C15:0 CoA Anteisopentadecanoyl-CoA + Glycerol 3-phosphate + proton => 1-anteisopentadecanoyl-sn-glycerol 3-phosphate (12-methyl-tetradecanoyl, anteiso-C15) + Coenzyme A  (cytosol)
   Genes: WP_001877125.1 or (SAG0068_RS118550 and SAG0068_RS120425)

67. anteisopentadecanoyl-1-acylglycerol-3-phosphate O-acyltransferase (ACOAAGPATAI15), EC 2.3.1.51
   1-anteisopentadecanoyl-sn-glycerol 3-phosphate (12-methyl-tetradecanoyl, anteiso-C15) + fa4coa,Anteiso-C15:0 CoA Anteisopentadecanoyl-CoA => Coenzyme A + proton + 1,2-dianteisopentadecanoyl-sn-glycerol 3-phosphate (12-methyl-tetradecanoyl, anteiso-C15)  (cytosol)
   Genes: SAG0068_RS114425

68. anteisopentadecanoyl-phosphatidate cytidylyltransferase (DASYNAI15), EC 2.7.7.41
   CTP + proton + 1,2-dianteisopentadecanoyl-sn-glycerol 3-phosphate (12-methyl-tetradecanoyl, anteiso-C15) => CDP-1,2-dianteisopentadecanoylglycerol (12-methyl-tetradecanoyl, anteiso-C15) + Diphosphate  (cytosol)
   Genes: SAG0068_RS116230 or WP_000664688.1

69. anteisopentadecanoyl-CDPdiacylglycerolsn-glycerol-3-phosphate 3-phosphatidyltransferase (PGSAAI15), EC 2.7.8.5
   CDP-1,2-dianteisopentadecanoylglycerol (12-methyl-tetradecanoyl, anteiso-C15) + Glycerol 3-phosphate => CMP + proton + Phosphatidylglycerophosphate (12-methyl-tetradecanoyl, anteiso-C15)  (cytosol)
   Genes: SAG0068_RS118380 or WP_000239225.1

70. anteisopentadecanoyl-Phosphatidylglycerophosphate phosphohydrolase (PGPPAI15), EC 3.1.3.27
   Water + Phosphatidylglycerophosphate (12-methyl-tetradecanoyl, anteiso-C15) => Phosphatidylglycerol (12-methyl-tetradecanoyl, anteiso-C15) + hydrogenphosphate  (cytosol)
   Genes: SAG0068_RS111845

71. anteisoheptadecanoyl-glycerol-3-phosphate O-acyltransferase (G3PATAI17), EC 2.3.1.15
   fa12coa,Anteiso-C17:0 CoA Anteisoheptadecanoyl-CoA + Glycerol 3-phosphate => 1-anteisoheptadecanoyl-sn-glycerol 3-phosphate (14-methyl-hexadecanoyl, anteiso-C17) + Coenzyme A  (cytosol)
   Genes: WP_001877125.1 or (SAG0068_RS120425 and SAG0068_RS118550)

72. anteisoheptadecanoyl-1-acylglycerol-3-phosphate O-acyltransferase (ACOAAGPATAI17), EC 2.3.1.51
   1-anteisoheptadecanoyl-sn-glycerol 3-phosphate (14-methyl-hexadecanoyl, anteiso-C17) + fa12coa,Anteiso-C17:0 CoA Anteisoheptadecanoyl-CoA => Coenzyme A + 1,2-dianteisoheptadecanoyl-sn-glycerol 3-phosphate (14-methyl-hexadecanoyl, anteiso-C17)  (cytosol)
   Genes: SAG0068_RS114425

73. anteisoheptadecanoyl-phosphatidate cytidylyltransferase (DASYNAI17), EC 2.7.7.41
   CTP + proton + 1,2-dianteisoheptadecanoyl-sn-glycerol 3-phosphate (14-methyl-hexadecanoyl, anteiso-C17) => CDP-1,2-dianteisoheptadecanoylglycerol (14-methyl-hexadecanoyl, anteiso-C17) + Diphosphate  (cytosol)
   Genes: WP_000664688.1 or SAG0068_RS116230

74. anteisoheptadecanoyl-CDPdiacylglycerolsn-glycerol-3-phosphate 3-phosphatidyltransferase (PGSAAI17), EC 2.7.8.5
   CDP-1,2-dianteisoheptadecanoylglycerol (14-methyl-hexadecanoyl, anteiso-C17) + Glycerol 3-phosphate => CMP + proton + Phosphatidylglycerophosphate (14-methyl-hexadecanoyl, anteiso-C17)  (cytosol)
   Genes: WP_000239225.1 or SAG0068_RS118380

75. anteisoheptadecanoyl-Phosphatidylglycerophosphate phosphohydrolase (PGPPAI17), EC 3.1.3.27
   Water + Phosphatidylglycerophosphate (14-methyl-hexadecanoyl, anteiso-C17) => Phosphatidylglycerol (14-methyl-hexadecanoyl, anteiso-C17) + hydrogenphosphate  (cytosol)
   Genes: SAG0068_RS111845

76. anteisoheptadecanoyl-CDPdiacylglycerol-serine O-phosphatidyltransferase (PSSAAI17), EC 2.7.8.8
   CDP-1,2-dianteisoheptadecanoylglycerol (14-methyl-hexadecanoyl, anteiso-C17) + L-serine => CMP + proton + Phosphatidylserine (14-methyl-hexadecanoyl, anteiso-C17)  (cytosol)

77. anteisoheptadecanoyl-phosphatidylserine decarboxylase (PSDAI17), EC 4.1.1.65
   proton + Phosphatidylserine (14-methyl-hexadecanoyl, anteiso-C17) => Carbon dioxide + Phosphatidylethanolamine (14-methyl-hexadecanoyl, anteiso-C17)  (cytosol)

78. anteisoheptadecanoyl-phosphatidic acid phosphatase (PAAI17P), EC 3.1.3.4
   Water + 1,2-dianteisoheptadecanoyl-sn-glycerol 3-phosphate (14-methyl-hexadecanoyl, anteiso-C17) => 1,2-Dianteisoheptadecanoyl-sn-glycerol + hydrogenphosphate  (cytosol)

79. anteisoheptadecanoyl-UDP-glucosyltransferase (monoglucosyl) (AIHDUDPMG)
   1,2-Dianteisoheptadecanoyl-sn-glycerol + UDPglucose <=> proton + Monoglucosyl-1,2 dianteisoheptadecanoylglycerol + UDP  (cytosol)

80. anteisoheptadecanoyl-UDP-glucosyltransferase (diglucosyl) (AIHDUPDG)
   Monoglucosyl-1,2 dianteisoheptadecanoylglycerol + UDPglucose <=> Diglucosyl-1,2 dianteisoheptadecanoylglycerol + proton + UDP  (cytosol)

81. anteisoheptadecanoyl-Diacylglycerol kinase (IAHDGK), EC 2.7.1.107
   1,2-Dianteisoheptadecanoyl-sn-glycerol + ATP => ADP + proton + 1,2-dianteisoheptadecanoyl-sn-glycerol 3-phosphate (14-methyl-hexadecanoyl, anteiso-C17)  (cytosol)
   Genes: WP_000744293.1 or WP_000833762.1 or SAG0068_RS119070 or WP_017645083.1

82. isotetradecanoyl-glycerol-3-phosphate O-acyltransferase (G3PATI14), EC 2.3.1.15
   Glycerol 3-phosphate + proton + fa1coa,Iso-C14:0 CoA Isotetradecanoyl-CoA => 1-isotetradecanoyl-sn-glycerol 3-phosphate (12-methyl-tridecanoyl, iso-C14) + Coenzyme A  (cytosol)
   Genes: WP_001877125.1 or (SAG0068_RS118550 and SAG0068_RS120425)

83. isotetradecanoyl-1-acylglycerol-3-phosphate O-acyltransferase (ACOAAGPATI14), EC 2.3.1.51
   1-isotetradecanoyl-sn-glycerol 3-phosphate (12-methyl-tridecanoyl, iso-C14) + fa1coa,Iso-C14:0 CoA Isotetradecanoyl-CoA => Coenzyme A + proton + 1,2-diisotetradecanoyl-sn-glycerol 3-phosphate (12-methyl-tridecanoyl, iso-C14)  (cytosol)
   Genes: SAG0068_RS114425

84. isotetradecanoyl-phosphatidate cytidylyltransferase (DASYNI14), EC 2.7.7.41
   CTP + proton + 1,2-diisotetradecanoyl-sn-glycerol 3-phosphate (12-methyl-tridecanoyl, iso-C14) => CDP-1,2-diisotetradecanoylglycerol (12-methyl-tridecanoyl, iso-C14) + Diphosphate  (cytosol)
   Genes: WP_000664688.1 or SAG0068_RS116230

85. isotetradecanoyl-CDPdiacylglycerolsn-glycerol-3-phosphate 3-phosphatidyltransferase (PGSAI14), EC 2.7.8.5
   CDP-1,2-diisotetradecanoylglycerol (12-methyl-tridecanoyl, iso-C14) + Glycerol 3-phosphate => CMP + proton + Phosphatidylglycerophosphate (12-methyltridecanoyl, iso-C14)  (cytosol)
   Genes: SAG0068_RS118380 or WP_000239225.1

86. isotetradecanoyl-Phosphatidylglycerophosphate phosphohydrolase (PGPPI14), EC 3.1.3.27
   Water + Phosphatidylglycerophosphate (12-methyltridecanoyl, iso-C14) => Phosphatidylglycerol (12-methyltridecanoyl, iso-C14) + hydrogenphosphate  (cytosol)
   Genes: SAG0068_RS111845

87. isopentadecanoyl-glycerol-3-phosphate O-acyltransferase (G3PATI15), EC 2.3.1.15
   Glycerol 3-phosphate + proton + fa3coa,Iso-C15:0 CoA Isopentadecanoyl-CoA => 1-isopentadecanoyl-sn-glycerol 3-phosphate (13-methyl-tetradecanoyl, iso-C15) + Coenzyme A  (cytosol)
   Genes: WP_001877125.1 or (SAG0068_RS118550 and SAG0068_RS120425)

88. isopentadecanoyl-1-acylglycerol-3-phosphate O-acyltransferase (ACOAAGPATI15), EC 2.3.1.51
   1-isopentadecanoyl-sn-glycerol 3-phosphate (13-methyl-tetradecanoyl, iso-C15) + fa3coa,Iso-C15:0 CoA Isopentadecanoyl-CoA => Coenzyme A + proton + 1,2-diisopentadecanoyl-sn-glycerol 3-phosphate (13-methyl-tetradecanoyl, iso-C15)  (cytosol)
   Genes: SAG0068_RS114425

89. isopentadecanoyl-phosphatidate cytidylyltransferase (DASYNI15), EC 2.7.7.41
   CTP + proton + 1,2-diisopentadecanoyl-sn-glycerol 3-phosphate (13-methyl-tetradecanoyl, iso-C15) => CDP-1,2-diisopentadecanoylglycerol (13-methyl-tetradecanoyl, iso-C15) + Diphosphate  (cytosol)
   Genes: WP_000664688.1 or SAG0068_RS116230

90. isopentadecanoyl-CDPdiacylglycerolsn-glycerol-3-phosphate 3-phosphatidyltransferase (PGSAI15), EC 2.7.8.5
   CDP-1,2-diisopentadecanoylglycerol (13-methyl-tetradecanoyl, iso-C15) + Glycerol 3-phosphate => CMP + proton + Phosphatidylglycerophosphate (13-methyltetradecanoyl, iso-C15)  (cytosol)
   Genes: WP_000239225.1 or SAG0068_RS118380

91. isopentadecanoyl-Phosphatidylglycerophosphate phosphohydrolase (PGPPI15), EC 3.1.3.27
   Water + Phosphatidylglycerophosphate (13-methyltetradecanoyl, iso-C15) => Phosphatidylglycerol (13-methyltetradecanoyl, iso-C15) + hydrogenphosphate  (cytosol)
   Genes: SAG0068_RS111845

92. isohexadecanoyl-glycerol-3-phosphate O-acyltransferase (G3PATI16), EC 2.3.1.15
   Glycerol 3-phosphate + proton + fa6coa,Iso-C16:0 CoA Isohexadecanoyl-CoA => 1-isohexadecanoyl-sn-glycerol 3-phosphate (14-methyl-pentadecanoyl, iso-C16) + Coenzyme A  (cytosol)
   Genes: WP_001877125.1 or (SAG0068_RS120425 and SAG0068_RS118550)

93. isohexadecanoyl-1-acylglycerol-3-phosphate O-acyltransferase (ACOAAGPATI16), EC 2.3.1.51
   1-isohexadecanoyl-sn-glycerol 3-phosphate (14-methyl-pentadecanoyl, iso-C16) + fa6coa,Iso-C16:0 CoA Isohexadecanoyl-CoA => Coenzyme A + proton + 1,2-diisohexadecanoyl-sn-glycerol 3-phosphate (14-methyl-pentadecanoyl, iso-C16)  (cytosol)
   Genes: SAG0068_RS114425

94. isohexadecanoyl-phosphatidate cytidylyltransferase (DASYNI16), EC 2.7.7.41
   CTP + proton + 1,2-diisohexadecanoyl-sn-glycerol 3-phosphate (14-methyl-pentadecanoyl, iso-C16) => CDP-1,2-diisohexadecanoylglycerol (14-methyl-pentadecanoyl, iso-C16) + Diphosphate  (cytosol)
   Genes: SAG0068_RS116230 or WP_000664688.1

95. isohexadecanoyl-CDPdiacylglycerolsn-glycerol-3-phosphate 3-phosphatidyltransferase (PGSAI16), EC 2.7.8.5
   CDP-1,2-diisohexadecanoylglycerol (14-methyl-pentadecanoyl, iso-C16) + Glycerol 3-phosphate => CMP + proton + Phosphatidylglycerophosphate (14-methylpentadecanoyl, iso-C16)  (cytosol)
   Genes: WP_000239225.1 or SAG0068_RS118380

96. isohexadecanoyl-Phosphatidylglycerophosphate phosphohydrolase (PGPPI16), EC 3.1.3.27
   Water + Phosphatidylglycerophosphate (14-methylpentadecanoyl, iso-C16) => Phosphatidylglycerol (14-methylpentadecanoyl, iso-C16) + hydrogenphosphate  (cytosol)
   Genes: SAG0068_RS111845

97. isoheptadecanoyl-glycerol-3-phosphate O-acyltransferase (G3PATI17), EC 2.3.1.15
   Glycerol 3-phosphate + fa11coa, Iso-C17:0 CoA Isoheptadecanoyl-CoA => 1-isoheptadecanoyl-sn-glycerol 3-phosphate (15-methyl-hexadecanoyl, iso-C17) + Coenzyme A  (cytosol)
   Genes: WP_001877125.1 or (SAG0068_RS118550 and SAG0068_RS120425)

98. isoheptadecanoyl-1-acylglycerol-3-phosphate O-acyltransferase (ACOAAGPATI17), EC 2.3.1.51
   1-isoheptadecanoyl-sn-glycerol 3-phosphate (15-methyl-hexadecanoyl, iso-C17) + fa11coa, Iso-C17:0 CoA Isoheptadecanoyl-CoA => Coenzyme A + 1,2-diisoheptadecanoyl-sn-glycerol 3-phosphate (15-methyl-hexadecanoyl, iso-C17)  (cytosol)
   Genes: SAG0068_RS114425

99. isoheptadecanoyl-phosphatidate cytidylyltransferase (DASYNI17), EC 2.7.7.41
   CTP + proton + 1,2-diisoheptadecanoyl-sn-glycerol 3-phosphate (15-methyl-hexadecanoyl, iso-C17) => CDP-1,2-diisoheptadecanoylglycerol (15-methyl-hexadecanoyl, iso-C17) + Diphosphate  (cytosol)
   Genes: SAG0068_RS116230 or WP_000664688.1

100. isoheptadecanoyl-CDPdiacylglycerolsn-glycerol-3-phosphate 3-phosphatidyltransferase (PGSAI17), EC 2.7.8.5
   CDP-1,2-diisoheptadecanoylglycerol (15-methyl-hexadecanoyl, iso-C17) + Glycerol 3-phosphate => CMP + proton + Phosphatidylglycerophosphate (15-methyl-hexadecanoyl, iso-C17)  (cytosol)
   Genes: WP_000239225.1 or SAG0068_RS118380

101. isoheptadecanoyl-Phosphatidylglycerophosphate phosphohydrolase (PGPPI17), EC 3.1.3.27
   Water + Phosphatidylglycerophosphate (15-methyl-hexadecanoyl, iso-C17) => Phosphatidylglycerol (15-methyl-hexadecanoyl, iso-C17) + hydrogenphosphate  (cytosol)
   Genes: SAG0068_RS111845

102. isoheptadecanoyl-CDPdiacylglycerol-serine O-phosphatidyltransferase (PSSAI17), EC 2.7.8.8
   CDP-1,2-diisoheptadecanoylglycerol (15-methyl-hexadecanoyl, iso-C17) + L-serine => CMP + proton + Phosphatidylserine (15-methyl-hexadecanoyl, iso-C17)  (cytosol)

103. isoheptadecanoyl-phosphatidylserine decarboxylase (PSDI17), EC 4.1.1.65
   proton + Phosphatidylserine (15-methyl-hexadecanoyl, iso-C17) => Carbon dioxide + Phosphatidylethanolamine (15-methyl-hexadecanoyl, iso-C17)  (cytosol)

104. isoheptadecanoyl-phosphatidic acid phosphatase (PAI17P), EC 3.1.3.4
   Water + 1,2-diisoheptadecanoyl-sn-glycerol 3-phosphate (15-methyl-hexadecanoyl, iso-C17) => 1,2-Diisoheptadecanoyl-sn-glycerol + hydrogenphosphate  (cytosol)

105. isoheptadecanoyl-Diacylglycerol kinase (IHDGK), EC 2.7.1.107
   1,2-Diisoheptadecanoyl-sn-glycerol + ATP => ADP + proton + 1,2-diisoheptadecanoyl-sn-glycerol 3-phosphate (15-methyl-hexadecanoyl, iso-C17)  (cytosol)
   Genes: WP_000833762.1 or WP_000744293.1 or WP_017645083.1 or SAG0068_RS119070

106. glycerol-3-phosphate cytidylyltransferase (G3PCT), EC 2.7.7.39
   CTP + Glycerol 3-phosphate + proton => CDPglycerol + Diphosphate  (cytosol)

107. Glycerol-3-Phosphate Dehydrogenase (NAD) (G3PD1), EC 1.1.1.94
   Glycerol 3-phosphate + Nicotinamide adenine dinucleotide <=> Dihydroxyacetone phosphate + proton + Nicotinamide adenine dinucleotide - reduced  (cytosol)
   Genes: SAG0068_RS115220 or SAG0068_RS115220

108. Alkaline Phosphatase (ALKP), EC 3.1.3.1
   Dihydroxyacetone phosphate + Water => glycerone + hydrogenphosphate  (cytosol)
   Genes: QOR44_RS06790 [WP_000721261.1]

109. glycerol-3-phosphate dehydrogenase (NADP) (G3PD2), EC 1.1.1.94
   Glycerol 3-phosphate + Nicotinamide adenine dinucleotide phosphate => Dihydroxyacetone phosphate + proton + Nicotinamide adenine dinucleotide phosphate - reduced  (cytosol)
   Genes: SAG0068_RS115220 or SAG0068_RS115220

110. glycerol 3 phosphate oxidase (G3PO), EC 1.1.3.21
   Glycerol 3-phosphate + O2 => Dihydroxyacetone phosphate + Hydrogen peroxide  (cytosol)
   Genes: glpO [WP_000396084.1] or SAG0068_RS111500

111. CTP:D-fructose-6-phosphate 1-phosphotransferase (CTPF6PT)
   CTP + D-Fructose 6-phosphate <=> CDP + D-Fructose 1,6-bisphosphate + proton  (cytosol)
   Genes: SAG0068_RS117130

112. diacylglycerol kinase (n-C12:0) (DAGK120), EC 2.7.1.107
   1,2-Diacyl-sn-glycerol (didodecanoyl, n-C12:0) + ATP => ADP + proton + 1,2-didodecanoyl-sn-glycerol 3-phosphate  (cytosol)
   Genes: WP_017645083.1 or SAG0068_RS119070 or WP_000744293.1 or WP_000833762.1

113. diacylglycerol kinase (n-C14:0) (DAGK140), EC 2.7.1.107
   1,2-Diacyl-sn-glycerol (ditetradecanoyl, n-C14:0) + ATP => ADP + proton + 1,2-ditetradecanoyl-sn-glycerol 3-phosphate  (cytosol)
   Genes: WP_000744293.1 or WP_000833762.1 or SAG0068_RS119070 or WP_017645083.1

114. diacylglycerol kinase (n-C14:1) (DAGK141), EC 2.7.1.107
   1,2-Diacyl-sn-glycerol (ditetradec-7-enoyl, n-C14:1) + ATP => ADP + proton + 1,2-ditetradec-7-enoyl-sn-glycerol 3-phosphate  (cytosol)
   Genes: SAG0068_RS119070 or WP_017645083.1 or WP_000833762.1 or WP_000744293.1

115. diacylglycerol kinase (n-C16:0) (DAGK160), EC 2.7.1.107
   1,2-Diacyl-sn-glycerol (dihexadecanoyl, n-C16:0) + ATP => ADP + proton + 1,2-dihexadecanoyl-sn-glycerol 3-phosphate  (cytosol)
   Genes: WP_017645083.1 or SAG0068_RS119070 or WP_000833762.1 or WP_000744293.1

116. diacylglycerol kinase (n-C16:1) (DAGK161), EC 2.7.1.107
   1,2-Diacyl-sn-glycerol (dihexadec-9-enoyl, n-C16:1) + ATP => ADP + proton + 1,2-dihexadec-9-enoyl-sn-glycerol 3-phosphate  (cytosol)
   Genes: WP_000833762.1 or WP_000744293.1 or WP_017645083.1 or SAG0068_RS119070

117. diacylglycerol kinase (n-C18:1) (DAGK181), EC 2.7.1.107
   1,2-Diacyl-sn-glycerol (dioctadec-11-enoyl, n-C18:1) + ATP => ADP + proton + 1,2-dioctadec-11-enoyl-sn-glycerol 3-phosphate  (cytosol)
   Genes: WP_000744293.1 or WP_000833762.1 or SAG0068_RS119070 or WP_017645083.1

118. Ethanolamine-Phosphate Cytidylyltransferase (EPCTX), EC 2.7.7.14
   (2-Aminoethyl)phosphonate + CTP + proton => CMP-2-aminoethylphosphonate + Diphosphate  (cytosol)
   Genes: SAG0068_RS112090

119. Glycerophosphodiester Phosphodiesterase (Glycerophosphocholine) (GPDDA1), EC 3.1.4.2, 3.1.4.46
   sn-Glycero-3-phosphocholine + Water => Choline + Glycerol 3-phosphate + proton  (cytosol)
   Genes: SAG0068_RS119120 or WP_000942622.1

120. Choline dehydrogenase (NADP) (CHOLDH)
   Choline + Nicotinamide adenine dinucleotide phosphate <=> betaine aldehyde + proton + Nicotinamide adenine dinucleotide phosphate - reduced  (cytosol)
   Genes: QOR44_RS07990 [WP_001200719.1] or SAG0068_RS115855 or SAG0068_RS115850

121. Choline Kinase (CHOLK), EC 2.7.1.32
   ATP + Choline => ADP + choline phosphate(1-) + proton  (cytosol)
   Genes: WP_000659719.1 or SAG0068_RS115415

122. Glycerophosphodiester phosphodiesterase (Glycerophosphoethanolamine) (GPDDA2), EC 3.1.4.46
   sn-Glycero-3-phosphoethanolamine + Water => Ethanolamine + Glycerol 3-phosphate + proton  (cytosol)
   Genes: WP_000942622.1 or SAG0068_RS119120

123. Glycerophosphodiester phosphodiesterase (Glycerophosphoglycerol) (GPDDA4), EC 3.1.4.46
   Glycerophosphoglycerol + Water => Glycerol 3-phosphate + Glycerol + proton  (cytosol)
   Genes: SAG0068_RS119120 or WP_000942622.1

124. anteisopentadecanoyl-Diacylglycerol kinase (IAPDGK), EC 2.7.1.107
   1,2-Dianteisopentadecanoyl-sn-glycerol + ATP => ADP + proton + 1,2-dianteisopentadecanoyl-sn-glycerol 3-phosphate (12-methyl-tetradecanoyl, anteiso-C15)  (cytosol)
   Genes: SAG0068_RS119070 or WP_017645083.1 or WP_000833762.1 or WP_000744293.1

125. isohexadecanoyl-Diacylglycerol kinase (IHXDGK), EC 2.7.1.107
   1,2-Diisohexadecanoyl-sn-glycerol + ATP => ADP + proton + 1,2-diisohexadecanoyl-sn-glycerol 3-phosphate (14-methyl-pentadecanoyl, iso-C16)  (cytosol)
   Genes: SAG0068_RS119070 or WP_017645083.1 or WP_000833762.1 or WP_000744293.1

126. isopentadecanoyl-Diacylglycerol kinase (IPDGK), EC 2.7.1.107
   1,2-Diisopentadecanoyl-sn-glycerol + ATP => ADP + proton + 1,2-diisopentadecanoyl-sn-glycerol 3-phosphate (13-methyl-tetradecanoyl, iso-C15)  (cytosol)
   Genes: WP_017645083.1 or SAG0068_RS119070 or WP_000744293.1 or WP_000833762.1

127. isotetradecanoyl-Diacylglycerol kinase (ITDGK), EC 2.7.1.107
   1,2-Diisotetradecanoyl-sn-glycerol + ATP => ADP + proton + 1,2-diisotetradecanoyl-sn-glycerol 3-phosphate (12-methyl-tridecanoyl, iso-C14)  (cytosol)
   Genes: WP_000744293.1 or WP_000833762.1 or SAG0068_RS119070 or WP_017645083.1

128. Lysolecithin 2,3-acylmutase (LPCHOL23AM)
   2-Acyl-Sn-Glycero-3-Phosphocholine <=> lysophosphatidylcholine  (cytosol)
   Genes: SAG0068_RS112770 or glmM [WP_000521427.1]

129. CTP:N-methylethanolamine-phosphate cytidylyltransferase (MEAPCT)
   N-methylethanolaminium phosphate(1-) + CTP + proton <=> CDP-N-methylethanolamine + Diphosphate  (cytosol)
   Genes: WP_001868335.1 or SAG0068_RS116480

130. Phosphoethanolamine Cytidyltransferase (PETHCT), EC 2.7.7.14
   CTP + O-phosphonatoethanaminium(1-) + proton => CDP-ethanolamine(1-) + Diphosphate  (cytosol)
   Genes: SAG0068_RS112090

131. Alkyl Acylglycerol Phosphoethanolamine Transferase (AGLPET)
   1-alkyl 2-acylglycerol + CDP-ethanolamine(1-) + proton => 1-alkyl 2-acylglycerol 3-phosphoethanolamine + CMP + Water  (cytosol)
   Genes: mraY [WP_000480020.1] or SAG0068_RS113380